2702.152 (emmamglass/Gardnerella_Pangenome): Tyrosine metabolism
Organism: Gardnerella vaginalis
5 reactions and 5 genes.
The model file names no subsystems; reactions are grouped by the subsystem or pathway that their identifiers have in BiGG, VMH, KEGG or MetaCyc, so a group may be only a fragment of its pathway.
Identifiers like aad:TC41_0457 are KEGG genes, often of other species, which seem to stand in for this genome's matching genes.

1. 5-Oxopent-3-ene-1,2,5-tricarboxylate carboxy-lyase (rxn03041_c), EC 4.1.1.68
   5-Carboxy-2-oxohept-3-enedioate + H+ -> 2-Hydroxyhepta-2,4-dienedioate + CO2  (cytosol)
   Genes: aad:TC41_0457

2. rxn02885 (rxn02885_c), EC 5.3.2.M1, 5.3.3.-
   2-Oxohept-3-enedioate <-> 2-Hydroxyhepta-2,4-dienedioate  (cytosol)
   Genes: aad:TC41_0457

3. 3,4-Dihydroxyphenylglycolaldehyde Reductase (rxn38318_c), EC 1.1.1.1
   3,4-Dihydroxymandelaldehyde + NADH + H+ <-> 3,4-Dihydroxyphenylethyleneglycol + NAD  (cytosol)
   Genes: gvg:HMPREF0421_21285 or gvg:HMPREF0421_20841

4. 3-(4-Hydroxyphenyl)pyruvate keto-enol-isomerase (rxn02397_c), EC 5.3.2.1
   p-hydroxyphenylpyruvate -> 4-Hydroxy-enol-phenylpyruvate  (cytosol)
   Genes: nop:Nos7524_1812

5. 3,4-Dihydroxy-L-Phenylalanine:Oxygen 4,5-Oxidoreductase (Recyclizing) (rxn01494_c), EC 1.13.11.-, 1.13.11.29
   L-Dopa + O2 -> 4-(L-Alanin-3-yl)-2-hydroxy-cis,cis-muconate 6-semialdehyde + H+  (cytosol)
   Genes: mtv:RVBD_0781

Genes: aad:TC41_0457, gvg:HMPREF0421_21285, gvg:HMPREF0421_20841, nop:Nos7524_1812, mtv:RVBD_0781